Core_model_1_0_0_alpha (Subasree514/Flux_Simulations): L-arginine degradation I (arginase pathway)
Organism: an organism or community that the file does not name
4 reactions.

1. ARGINASE-RXN:Arginase (ARGINASE_RXN_m), EC 3.5.3.1
   L-Arginine + H2O → L-ORNITHINE + Urea  (mitochondrion)

2. ORNITHINE-GLU-AMINOTRANSFORASE-RXN:Ornithine--oxo-acid aminotransferase (ORNITHINE_GLU_AMINOTRANSFORASE_RXN_m), EC 2.6.1.13
   2-KETOGLUTARATE + L-ORNITHINE ⇌ L GLUTAMATE GAMMA SEMIALDEHYDE + L-Glutamate  (mitochondrion)

3. SPONTPRO-RXN:NIL (SPONTPRO_RXN_m)
   L GLUTAMATE GAMMA SEMIALDEHYDE ⇌ H+ + L-DELTA-PYRROLINE_5-CARBOXYLATE + H2O  (mitochondrion)

4. SPONTPRO-RXN:NIL (SPONTPRO_RXN_c)
   L-GLUTAMATE-GAMMA-SEMIALDEHYDE_c ⇌ L-DELTA1-PYRROLINE-5-CARBOXYLATE_c + H2O  (cytoplasm)